# Cardiolipin Biosynthesis CL(14:0/18:1(11Z)/18:2(9Z,12Z)/20:0) (SMP0096824, PW097847)

Organism: Drosophila melanogaster
Category: Metabolite Pathway / Metabolic

## Summary
Cardiolipin (CL) is an important component of the inner mitochondrial membrane where it constitutes about 20% of the total lipid composition. It is essential for the optimal function of numerous enzymes that are involved in mitochondrial energy metabolism (Wikipedia). Cardiolipin biosynthesis occurs mainly in the mitochondria, but there also exists an alternative synthesis route for CDP-diacylglycerol that takes place in the endoplasmic reticulum. This second route may supplement this pathway. All membrane-localized enzymes are coloured dark green in the image. First, dihydroxyacetone phosphate (or glycerone phosphate) from glycolysis is used by the cytosolic enzyme glycerol-3-phosphate dehydrogenase [NAD(+)] to synthesize sn-glycerol 3-phosphate. Second, the mitochondrial outer membrane enzyme glycerol-3-phosphate acyltransferase esterifies an acyl-group to the sn-1 position of sn-glycerol 3-phosphate to form 1-acyl-sn-glycerol 3-phosphate (lysophosphatidic acid or LPA). Third, the enzyme 1-acyl-sn-glycerol-3-phosphate acyltransferase converts LPA into phosphatidic acid (PA or 1,2-diacyl-sn-glycerol 3-phosphate) by esterifying an acyl-group to the sn-2 position of the glycerol backbone. PA is then transferred to the inner mitochondrial membrane to continue cardiolipin synthesis. Fourth, magnesium-dependent phosphatidate cytidylyltransferase catalyzes the conversion of PA into CDP-diacylglycerol. Fifth, CDP-diacylglycerol--glycerol-3-phosphate 3-phosphatidyltransferase synthesizes phosphatidylglycerophosphate (PGP). Sixth, phosphatidylglycerophosphatase and protein-tyrosine phosphatase dephosphorylates PGP to form phosphatidylglycerol (PG). Last, cardiolipin synthase catalyzes the synthesis of cardiolipin by transferring a phosphatidyl group from a second CDP-diacylglycerol to PG. It requires a divalent metal cation cofactor.

## Proteins
Phosphatidate cytidylyltransferase (CdsA-RA, B6IDT4); BcDNA.GH07066 (mino, Q9Y137); 1-acyl-sn-glycerol-3-phosphate acyltransferase (Agpat1, Q9VYJ4); Glycerol-3-phosphate dehydrogenase [NAD(+)], cytoplasmic (Gpdh, Q9VML0); CDP-diacylglycerol--glycerol-3-phosphate 3-phosphatidyltransferase (PL D, Q9VE36); Phosphatidylglycerophosphatase and protein-tyrosine phosphatase 1 (PTPMT1, Q9VCI6); Probable cardiolipin synthase (CMP-forming) (CLS, Q9VBN4)

## Metabolites
CDP-DG(14:0/18:1(11Z)); CDP-DG(18:2(9Z,12Z)/20:0); CL(14:0/18:1(11Z)/18:2(9Z,12Z)/20:0); Coenzyme A; Cytidine monophosphate; Cytidine triphosphate; Dihydroxyacetone phosphate; Glycerol 3-phosphate; Hydrogen Ion; LPA(14:0/0:0); NAD; NADH; PA(14:0/18:1(11Z)); PG(14:0/18:1(11Z)); PGP(14:0/18:1(11Z)); Phosphate; Pyrophosphate; Tetradecanoyl-CoA; Water; cis-Vaccenoyl-CoA

## Reactions and transport
1. NADH + Dihydroxyacetone phosphate + Hydrogen Ion => NAD + Glycerol 3-phosphate; catalysed by Glycerol-3-phosphate dehydrogenase [NAD(+)], cytoplasmic (Gpdh)
2. Tetradecanoyl-CoA + Glycerol 3-phosphate => Coenzyme A + LPA(14:0/0:0); catalysed by BcDNA.GH07066 (mino)
3. LPA(14:0/0:0) + cis-Vaccenoyl-CoA => Coenzyme A + PA(14:0/18:1(11Z)); catalysed by 1-acyl-sn-glycerol-3-phosphate acyltransferase (Agpat1)
4. Transport: PA(14:0/18:1(11Z)) [Mitochondrial Outer Membrane] => PA(14:0/18:1(11Z)) [Mitochondrial Inner Membrane]
5. Cytidine triphosphate + PA(14:0/18:1(11Z)) => CDP-DG(14:0/18:1(11Z)) + Pyrophosphate; catalysed by Phosphatidate cytidylyltransferase (CdsA-RA); EC 2.7.7.41
6. CDP-DG(14:0/18:1(11Z)) + Glycerol 3-phosphate => Cytidine monophosphate + PGP(14:0/18:1(11Z)); catalysed by CDP-diacylglycerol--glycerol-3-phosphate 3-phosphatidyltransferase (PL D); EC 2.7.8.5
7. Water + PGP(14:0/18:1(11Z)) => Phosphate + PG(14:0/18:1(11Z)); catalysed by Phosphatidylglycerophosphatase and protein-tyrosine phosphatase 1 (PTPMT1)
8. CDP-DG(18:2(9Z,12Z)/20:0) + PG(14:0/18:1(11Z)) => Cytidine monophosphate + CL(14:0/18:1(11Z)/18:2(9Z,12Z)/20:0); catalysed by Probable cardiolipin synthase (CMP-forming) (CLS)

## Linked pathways
Glycolysis via Dihydroxyacetone phosphate

## References
PMID 21676256, PMID 22409430, PMID 21985965, PMID 10731132, PMID 12537568, PMID 12537572